One subsystem of AGORA2 Campylobacter jejuni RM1221, a genome-scale metabolic model of Campylobacter jejuni RM1221, version 2.01: 15 reactions and 21 genes.

- N2-Acetyl-L-aminoadipyl-delta-phosphate + NADPH => N2-Acetyl-L-aminoadipate semialdehyde + NADP+ + phosphate in the cytosol. Lysine biosynthesis AAA pathway 2/AcetylCoA to Lysine, encoded by CJE_RS05820 or WP_002859182.1.
- 2-Oxoglutarate + N6-Acetyl-LL-2,6-diaminoheptanedioate <=> N Acetyl L 2 amino 6 oxopimelate + L-glutamate in the cytosol. Acetyl-L,L-diaminopimelate aminotransferase (EC 2.6.1.-), encoded by 195099.5.707.peg.
- H2O + NAD+ + L-saccharopinate(1-) <=> L-allysine + L-glutamate + H+ + NADH in the cytosol. N6-(L-1,3-Dicarboxypropyl)-L-lysine:NAD+ oxidoreductase, encoded by WP_011049603.1.
- 2-Oxoglutarate + N-Succinyl-LL-2,6-diaminoheptanedioate <=> L-glutamate + N-Succinyl-2-L-amino-6-oxoheptanedioate in the cytosol. succinyldiaminopimelate transaminase (EC 2.6.1.17), encoded by 195099.5.276_8.peg.
- H2O + Lysopine + NADP+ <=> H+ + L-lysine + NADPH + Pyruvate in the cytosol. N2-(D-1-carboxylethyl)-L-lysine:NADP+ oxidoreductase (L-lysine-forming), encoded by CJE_RS06075 or WP_002859150.1.
- H+ + L-lysine => 1,5-Diaminopentane + CO2 in the cytosol. lysine decarboxylase (EC 4.1.1.18), encoded by CJE_RS04300 or WP_011049779.1.
- L-Aspartate 4-semialdehyde + Pyruvate <=> 4-hydroxy-tetrahydrodipicolinate + H2O + H+ in the cytosol. 4-hydroxy-tetrahydrodipicolinate synthase, encoded by 195099.5.531.peg or 195099.5.910.peg.
- 4-hydroxy-tetrahydrodipicolinate + H+ + NADH <=> H2O + NAD+ + 2,3,4,5-Tetrahydrodipicolinate in the cytosol. 4-hydroxy-tetrahydrodipicolinate reductase, encoded by 195099.5.194.peg.
- H2O + Succinyl-CoA + 2,3,4,5-Tetrahydrodipicolinate => CoA + N-Succinyl-2-L-amino-6-oxoheptanedioate in the cytosol. tetrahydrodipicolinate succinylase (EC 2.3.1.117), encoded by 195099.5.1793.peg.
- D-lysine <=> 2,5-Diaminohexanoate in the cytosol. D-2,6-Diaminohexanoic acid 5,6-aminomutase, encoded by WP_002860511.1.
- H2O + N6-Acetyl-LL-2,6-diaminoheptanedioate <=> LL-2,6-Diaminoheptanedioate + Acetate in the cytosol. N-acetyl-L,L-diaminopimelate deacetylase (EC 3.5.1.47), encoded by 195099.5.1713_17.peg.
- LL-2,6-Diaminoheptanedioate <=> meso-2,6-Diaminoheptanedioate in the cytosol. diaminopimelate epimerase (EC 5.1.1.7), encoded by CJE_RS08440 or WP_002867218.1.
- meso-2,6-Diaminoheptanedioate + H+ => CO2 + L-lysine in the cytosol. diaminopimelate decarboxylase (EC 4.1.1.20), encoded by WP_011049657.1 or CJE_RS01775.
- H2O + N-Succinyl-LL-2,6-diaminoheptanedioate => LL-2,6-Diaminoheptanedioate + Succinate in the cytosol. succinyl-diaminopimelate desuccinylase (EC 3.5.1.18), encoded by 195099.5.1208.peg.
- 2-oxoadipate(2-) + NAD+ + Ammonium <=> 2-aminomuconate(2-) + H2O + H+ + NADH in the cytosol. rxn01421, encoded by WP_002867234.1.

Subsystem: Lysine metabolism